AGORA2 Pseudomonas fluorescens Q8r1 96: NAD metabolism
Organism: Pseudomonas fluorescens Q8r1 96
17 reactions and 21 genes.
Reactions are grouped by the subsystem they have in other AGORA2 strains.

1. L-aspartate oxidase (ASPO1), EC 1.4.3.16
   L-aspartate + Water + O2 -> Hydrogen peroxide + Ammonium + Oxaloacetate  (cytoplasm)
   Genes: PFLQ8_RS21455
   MetaNetX MNXR81763

2. L-aspartate oxidase (ASPO5), EC 1.4.3.16
   L-aspartate + Fumarate -> proton + Iminoaspartate + Succinate  (cytoplasm)

3. quinolinate synthase (QULNS), EC 4.1.99.-
   Dihydroxyacetone phosphate + Iminoaspartate -> 2 Water + hydrogenphosphate + quinolinate(2-)  (cytoplasm)
   Genes: 1038923.3.4453.peg
   MetaNetX MNXR84092

4. Nicotinate-Nucleotide Diphosphorylase (Carboxylating) (NNDPR), EC 2.4.2.19
   2 proton + 5-Phospho-alpha-D-ribose 1-diphosphate + quinolinate(2-) -> Carbon dioxide + Nicotinate D-ribonucleotide + Diphosphate  (cytoplasm)
   Genes: 1038923.3.817.peg
   Rhea 12736; KEGG R03348; MetaNetX MNXR101980

5. Nicotinate-Nucleotide Adenylyltransferase (NNATr), EC 2.7.7.1, 2.7.7.18
   ATP + proton + Nicotinate D-ribonucleotide -> Deamino-NAD+ + Diphosphate  (cytoplasm)
   Genes: 1038923.3.5048_4.peg or 1038923.3.5765_4.peg
   Rhea 22863; KEGG R03005; MetaNetX MNXR101978

6. NAD synthase (nh3) (NADS1), EC 6.3.1.5, 6.3.5.1
   ATP + Deamino-NAD+ + Ammonium -> AMP + proton + Nicotinamide adenine dinucleotide + Diphosphate  (cytoplasm)
   Genes: 1038923.3.5762.peg or 1038923.3.604.peg
   Rhea 21191; KEGG R00189; MetaNetX MNXR101897

7. Nicotinate-nucleotide dimethylbenzimidazole phosphoribosyltransferase (NNDMBRT), EC 2.4.2.21
   5,6-Dimethylbenzimidazole + Nicotinate D-ribonucleotide -> N1-(5-Phospho-alpha-D-ribosyl)-5,6-dimethylbenzimidazole + proton + Nicotinate  (cytoplasm)
   Genes: PFLQ8_RS07340
   MetaNetX MNXR3837

8. NAPRTase (NAPRT), EC 2.4.2.11
   proton + Nicotinate + 5-Phospho-alpha-D-ribose 1-diphosphate -> Nicotinate D-ribonucleotide + Diphosphate  (cytoplasm)
   Genes: PFLQ8_RS25230 or PFLQ8_RS00115
   MetaNetX MNXR101910

9. Nicotinate D-Ribonucleotide Phosphohydrolase (NT5C), EC 3.1.3.-, 3.1.3.5
   Water + Nicotinate D-ribonucleotide -> Nicotinate D-ribonucleoside + hydrogenphosphate  (cytoplasm)
   Genes: PFLQ8_RS20035
   Rhea 30938; KEGG R03346; MetaNetX MNXR102027

10. nucleotide phosphatase (NP1_r), EC 2.4.2.1
   proton + Nicotinate + alpha-D-Ribose 1-phosphate <-> Nicotinate D-ribonucleoside + hydrogenphosphate  (cytoplasm)
   Genes: PFLQ8_RS01505
   MetaNetX MNXR3856

11. L-aspartate oxidase (ASPO6), EC 1.4.3.16
   L-aspartate + O2 -> Hydrogen peroxide + proton + Iminoaspartate  (cytoplasm)
   Genes: 1038923.3.1361.peg
   MetaNetX MNXR81767

12. NAD Kinase (NADK), EC 2.7.1.23
   ATP + Nicotinamide adenine dinucleotide -> ADP + proton + Nicotinamide adenine dinucleotide phosphate  (cytoplasm)
   Genes: PFLQ8_RS12090
   Rhea 18632; KEGG R00104; MetaNetX MNXR101882

13. NAD kinase (dTTP) (NADK2), EC 2.7.1.23
   dTTP + Nicotinamide adenine dinucleotide -> dTDP + proton + Nicotinamide adenine dinucleotide phosphate  (cytoplasm)
   Genes: PFLQ8_RS12090
   MetaNetX MNXR94325

14. NMN phosphatase (NMNPH), EC 3.1.3.2
   ADP + proton + NMN -> ATP + N-Ribosylnicotinamide  (cytoplasm)
   Genes: PFLQ8_RS12950
   MetaNetX MNXR4644

15. Purine-Nucleoside Phosphorylase (PNP), EC 2.4.2.-, 2.4.2.1
   hydrogenphosphate + N-Ribosylnicotinamide <-> proton + Nicotinamide + alpha-D-Ribose 1-phosphate  (cytoplasm)
   Genes: PFLQ8_RS01505
   KEGG R02294; MetaNetX MNXR103048

16. nicotinamidase (NNAM), EC 3.5.1.19
   Water + Nicotinamide -> Nicotinate + Ammonium  (cytoplasm)
   Genes: PFLQ8_RS00110 or PFLQ8_RS11495
   MetaNetX MNXR83458

17. NAD(P) transhydrogenase (B-specific) (THD1), EC 1.6.1.1
   Nicotinamide adenine dinucleotide + Nicotinamide adenine dinucleotide phosphate - reduced <-> Nicotinamide adenine dinucleotide - reduced + Nicotinamide adenine dinucleotide phosphate  (cytoplasm)
   Genes: PFLQ8_RS19250 or PFLQ8_RS27370 or PFLQ8_RS27365 or PFLQ8_RS27375
   MetaNetX MNXR3771

Genes: PFLQ8_RS21455, 1038923.3.1361.peg, PFLQ8_RS12090, 1038923.3.5762.peg, 1038923.3.604.peg, PFLQ8_RS25230, PFLQ8_RS00115, PFLQ8_RS12950, PFLQ8_RS00110, PFLQ8_RS11495, 1038923.3.5048_4.peg, 1038923.3.5765_4.peg, PFLQ8_RS07340, 1038923.3.817.peg, PFLQ8_RS01505, PFLQ8_RS20035, 1038923.3.4453.peg, PFLQ8_RS19250, PFLQ8_RS27370, PFLQ8_RS27365, PFLQ8_RS27375